488.146 (emmamglass/reconstructor): Pentose and glucuronate interconversions
Organism: Neisseria mucosa
3 reactions and 3 genes.
The model file names no subsystems; reactions are grouped by the subsystem or pathway that their identifiers have in BiGG, VMH, KEGG or MetaCyc, so a group may be only a fragment of its pathway.
Gene identifiers with a prefix, such as nsf:FAH66_01885, appear to be sequence matches in KEGG and can belong to other species.

1. 2,5-dioxopentanoate:NADP+ 5-oxidoreductase, EC 1.2.1.26, 1.2.1.3
   2,5-Dioxopentanoate + H2O + NADP <=> NADPH + 2-Oxoglutarate + 2 H+  (cytosol)
   Genes: nsf:FAH66_01885

2. D-Altronate:NAD+ 3-oxidoreductase, EC 1.1.1.58
   D-Altronate + NAD <=> D-Tagaturonate + NADH + H+  (cytosol)
   Genes: sbu:SpiBuddy_3010

3. GALU, EC 2.7.7.9
   UTP + Glucose-1-phosphate <=> PPi + UDP-glucose  (cytosol)
   Genes: nsf:FAH66_05655